One subsystem of R_bromii_L263 (cumbof/muODE), a genome-scale metabolic model of an organism or community that the file does not name: 27 reactions and 2 genes.

reaction | equation | compartment | EC | gene rule | PMID
Glycerol:NAD+ oxidoreductase | NAD + Glycerol <-> H+ + NADH + D-Glyceraldehyde | cytosol | 1.1.1.21 | NZ_DS480324_1_122 or NZ_DS480324_1_135 | -
Glycerol:NADP+ oxidoreductase | NADP + Glycerol <-> H+ + NADPH + D-Glyceraldehyde | cytosol | 1.1.1.2 | NZ_DS480324_1_122 or NZ_DS480324_1_135 | -
Xylitol:NADP+ oxidoreductase | NADP + Xylitol <-> H+ + NADPH + Xylose | cytosol | 1.1.1.21 | NZ_DS480324_1_135 | -
L-Arabitol:NAD+ 1-oxidoreductase | NAD + L-Lyxitol <-> H+ + NADH + L-Arabinose | cytosol | 1.1.1.21 | NZ_DS480324_1_135 | -
L-Arabitol:NADP+ 1-oxidoreductase | NADP + L-Lyxitol <-> H+ + NADPH + L-Arabinose | cytosol | 1.1.1.21 | NZ_DS480324_1_135 | -
D-Glucitol:NADP+ 1-oxidoreductase | NADP + Sorbitol <-> H+ + D-Glucose + NADPH | cytosol | 1.1.1.21 | NZ_DS480324_1_135 | -
Propane-1,2-diol:NAD+ 1-oxidoreductase | NADP + 1,2-Propanediol <-> H+ + NADPH + Lactaldehyde | cytosol | 1.1.1.21 | NZ_DS480324_1_135 | -
Lactaldehyde:NAD+ 1-oxidoreductase | NAD + Lactaldehyde <-> H+ + 2-Oxopropanal + NADH | cytosol | 1.1.1.21 | NZ_DS480324_1_135 | -
(R)-Lactaldehyde:NAD+ oxidoreductase | NAD + D-Lactaldehyde <-> H+ + 2-Oxopropanal + NADH | cytosol | 1.1.1.21 | NZ_DS480324_1_135 | -
aldose reductase (methylglyoxal) | H+ + NADPH + 2-Oxopropanal <-> NADP + Acetol | cytosol | 1.1.1.21 | NZ_DS480324_1_135 | -
Lactaldehyde:NAD+ 1-oxidoreductase | NAD + L-Lactaldehyde <-> H+ + 2-Oxopropanal + NADH | cytosol | 1.1.1.21 | NZ_DS480324_1_135 | -
Alditol:NAD+ 1-oxidoreductase | NAD + Alditol <-> H+ + NADH + Aldose | cytosol | 1.1.1.21 | NZ_DS480324_1_135 | -
Alditol:NADP+ 1-oxidoreductase | NADP + Alditol <-> H+ + NADPH + Aldose | cytosol | 1.1.1.21 | NZ_DS480324_1_135 | -
galactitol:NAD+ 1-oxidoreductase | H+ + NADH + Galactose <-> NAD + Dulcose | cytosol | 1.1.1.21 | NZ_DS480324_1_135 | -
galactitol:NADP+ 1-oxidoreductase | H+ + NADPH + Galactose <-> NADP + Dulcose | cytosol | 1.1.1.21 | NZ_DS480324_1_135 | -
galactitol:NAD+ 1-oxidoreductase | H+ + NADH + beta D-Galactose <-> NAD + Dulcose | cytosol | 1.1.1.21 | NZ_DS480324_1_135 | -
galactitol:NAD+ 1-oxidoreductase | H+ + NADH + alpha-D-Galactose <-> NAD + Dulcose | cytosol | 1.1.1.21 | NZ_DS480324_1_135 | -
galactitol:NADP+ 1-oxidoreductase | H+ + NADPH + beta D-Galactose <-> NADP + Dulcose | cytosol | 1.1.1.21 | NZ_DS480324_1_135 | -
galactitol:NADP+ 1-oxidoreductase | H+ + NADPH + alpha-D-Galactose <-> NADP + Dulcose | cytosol | 1.1.1.21 | NZ_DS480324_1_135 | -
xylitol:NADP+ oxidoreductase | NADP + Xylitol <-> H+ + NADPH + alpha-D-Xylose | cytosol | 1.1.1.21 | NZ_DS480324_1_135 | -
xylitol:NADP+ oxidoreductase | NADP + Xylitol <-> H+ + NADPH + beta-D-Xylose | cytosol | 1.1.1.21 | NZ_DS480324_1_135 | -
L-Arabitol:NAD+ 1-oxidoreductase | NAD + L-Lyxitol <-> H+ + NADH + beta-L-Arabinose | cytosol | 1.1.1.21 | NZ_DS480324_1_135 | -
L-Arabitol:NADP+ 1-oxidoreductase | NADP + L-Lyxitol <-> H+ + NADPH + beta-L-Arabinose | cytosol | 1.1.1.21 | NZ_DS480324_1_135 | -
L-Arabitol:NAD+ 1-oxidoreductase | NAD + L-Lyxitol <-> H+ + NADH + alpha-L-Arabinose | cytosol | 1.1.1.21 | NZ_DS480324_1_135 | -
L-Arabitol:NADP+ 1-oxidoreductase | NADP + L-Lyxitol <-> H+ + NADPH + alpha-L-Arabinose | cytosol | 1.1.1.21 | NZ_DS480324_1_135 | -
Propane-1,2-diol:NAD+ 1-oxidoreductase | NADP + (2S)-propane-1,2-diol <-> H+ + NADPH + L-Lactaldehyde | cytosol | 1.1.1.21 | NZ_DS480324_1_135 | -
Propane-1,2-diol:NAD+ 1-oxidoreductase | NADP + (R)-1,2-Propanediol <-> H+ + NADPH + D-Lactaldehyde | cytosol | 1.1.1.21 | NZ_DS480324_1_135 | -

Genes: NZ_DS480324_1_122, NZ_DS480324_1_135

Subsystem: methylglyoxal degradation III